One subsystem of AGORA2 Salmonella enterica subsp enterica serovar Enteritidis str 2010 1237, a genome-scale metabolic model of Salmonella enterica subsp enterica serovar Enteritidis str 2010 1237, version 2.01: 19 reactions and 20 genes.

reaction | equation | compartment | EC | gene rule | PMID
D-Fructose 1-Phosphate D-Glyceraldehyde-3-Phosphate-Lyase | D-Fructose 1-phosphate ⇌ Dihydroxyacetone phosphate + D-Glyceraldehyde | cytosol | 4.1.2.13 | YOU_RS0108120 | -
L-fuculose 1-phosphate aldolase | L-Fuculose 1-phosphate ⇌ Dihydroxyacetone phosphate + (S)-lactaldehyde | cytosol | 4.1.2.17 | YOU_RS0107635 | -
Rhamnulose-1-phosphate aldolase | L-Rhamnulose 1-phosphate ⇌ Dihydroxyacetone phosphate + (S)-lactaldehyde | cytosol | 4.1.2.19 | YOU_RS0116835 | -
L-fucose isomerase | L-fucose ⇌ L-fuculose | cytosol | 5.3.1.25 | YOU_RS0107645 | -
L-fuculokinase | ATP + L-fuculose → ADP + L-Fuculose 1-phosphate + H+ | cytosol | 2.7.1.51 | YOU_RS0107650 | -
Hexokinase (D-Mannose:ATP) | ATP + D-Mannose → ADP + H+ + D-Mannose 6-phosphate | cytosol | 2.7.1.1, 2.7.1.7 | - | -
Mannose-6-Phosphate Isomerase | D-Mannose 6-phosphate ⇌ D-Fructose 6-phosphate | cytosol | 5.3.1.8 | YOU_RS0116700 or YOU_RS0113820 or YOU_RS0113710 or YOU_RS0104005 | -
mannitol-1-phosphate 5-dehydrogenase | D-Mannitol 1-phosphate + NAD+ ⇌ D-Fructose 6-phosphate + H+ + NADH | cytosol | 1.1.1.17 | YOU_RS0110165 | -
sorbitol-6-phosphate dehydrogenase | NAD+ + D-Sorbitol 6-phosphate ⇌ D-Fructose 6-phosphate + H+ + NADH | cytosol | 1.1.1.140 | YOU_RS0106910 | -
Phosphomannomutase | D-Mannose 1-phosphate ⇌ D-Mannose 6-phosphate | cytosol | 5.4.2.8 | YOU_RS0113815 or YOU_RS0113705 | -
Mannose-1-Phosphate Guanylyltransferase (GDP) | GDP + H+ + D-Mannose 1-phosphate → GDP-alpha-D-mannose(2-) + phosphate | cytosol | 2.7.7.22 | YOU_RS0113820 or YOU_RS0113710 | -
GDP-D-Mannose Dehydratase | GDP-alpha-D-mannose(2-) → GDP-4-dehydro-6-deoxy-alpha-D-mannose(2-) + H2O | cytosol | 4.2.1.47 | YOU_RS0113840 | -
GDP-L-Fucose Synthase | GDP-4-dehydro-6-deoxy-alpha-D-mannose(2-) + H+ + NADPH → GDP-L-fucose(2-) + NADP+ | cytosol | 1.1.1.271 | YOU_RS0113835 | -
Alpha-galactosidase (EC 3.2.1.22) | H2O + mannotriose (beta-1,4) ⇌ D-Galactose + Melibiose | cytosol | 3.2.1.22 | YOU_RS0106305 | -
L-rhamnose isomerase | L-Rhamnose ⇌ L-Rhamnulose | cytosol | 5.3.1.14 | YOU_RS0116830 | -
rhamnulokinase | ATP + L-Rhamnulose → ADP + H+ + L-Rhamnulose 1-phosphate | cytosol | 2.7.1.5 | YOU_RS0116825 | -
D-Sorbitol Dehydrogenase (D-Fructose Producing) | NAD+ + D-glucitol → D-Fructose + H+ + NADH | cytosol | 1.1.1.14, 1.1.1.15 | - | -
Hexokinase (D-Fructose:ATP) | ATP + D-Fructose → ADP + D-Fructose 6-phosphate + H+ | cytosol | 2.7.1.1, 2.7.1.4 | YOU_RS0116725 | -
xylose isomerase | D-glucose ⇌ D-Fructose | cytosol | 5.3.1.5 | YOU_RS0110035 | -

Genes: YOU_RS0108120, YOU_RS0107645, YOU_RS0107650, YOU_RS0107635, YOU_RS0113835, YOU_RS0113840, YOU_RS0116725, YOU_RS0110165, YOU_RS0113820, YOU_RS0113710, YOU_RS0116700, YOU_RS0104005, YOU_RS0106305, YOU_RS0113815, YOU_RS0113705, YOU_RS0116830, YOU_RS0116825, YOU_RS0116835, YOU_RS0106910, YOU_RS0110035

Subsystem: Fructose and mannose metabolism